Glycolysis / Gluconeogenesis in Latilactobacillus curvatus CRL 705
Subsystem of Lactobacillus curvatus CRL 705 (Tjmoutinho/Lactobacillus), a genome-scale metabolic model of Latilactobacillus curvatus CRL 705. It holds 21 reactions and 29 genes.
The model file names no subsystems; reactions are grouped by the subsystem or pathway that their identifiers have in BiGG, VMH, KEGG or MetaCyc, so a group may be only a fragment of its pathway.

1. ITP:oxaloacetate carboxy-lyase (adding ITP; phosphoenolpyruvate-forming) (rxn00519_c), EC 4.1.1.32
   Oxaloacetate + ITP <=> CO2 + Phosphoenolpyruvate + IDP  (cytosol)
   Genes: 1074451_._3_._peg_._386

2. ATP:pyruvate 2-O-phosphotransferase (rxn00148_c), EC 2.7.1.40
   ATP + Pyruvate <=> ADP + Phosphoenolpyruvate + H+  (cytosol)
   Genes: 1074451_._3_._peg_._932

3. 2-phospho-D-glycerate hydro-lyase (phosphoenolpyruvate-forming) (rxn00459_c), EC 4.2.1.11
   2-Phospho-D-glycerate <=> H2O + Phosphoenolpyruvate  (cytosol)
   Genes: 1074451_._3_._peg_._1477

4. Salicin 6-phosphate glucohydrolase (rxn03482_c), EC 3.2.1.86
   H2O + Salicin-6P => beta-D-Glucose 6-phosphate + Saligenin  (cytosol)
   Genes: (1074451_._3_._peg_._1106 or 1074451_._3_._peg_._1110 or 1074451_._3_._peg_._1144 or 1074451_._3_._peg_._1486 or 1074451_._3_._peg_._1487 or 1074451_._3_._peg_._1754 or 1074451_._3_._peg_._1755) or (1074451_._3_._peg_._1106 or 1074451_._3_._peg_._1110 or 1074451_._3_._peg_._1144 or 1074451_._3_._peg_._1486 or 1074451_._3_._peg_._1487 or 1074451_._3_._peg_._1754 or 1074451_._3_._peg_._1755)

5. beta-D-Glucose 6-phosphate ketol-isomerase (rxn02380_c), EC 5.3.1.9
   beta-D-Glucose 6-phosphate <=> D-fructose-6-phosphate  (cytosol)
   Genes: 1074451_._3_._peg_._258

6. ATP:beta-D-glucose 6-phosphotransferase (rxn01169_c), EC 2.7.1.1, 2.7.1.2
   ATP + beta-D-Glucose <=> ADP + H+ + beta-D-Glucose 6-phosphate  (cytosol)
   Genes: 1074451_._3_._peg_._189

7. alpha-D-Glucose 6-phosphate ketol-isomerase (rxn01977_c), EC 5.1.3.15, 5.3.1.9
   D-glucose-6-phosphate <=> beta-D-Glucose 6-phosphate  (cytosol)
   Genes: 1074451_._3_._peg_._258

8. D-Glyceraldehyde-3-phosphate:NAD+ oxidoreductase(phosphorylating) (rxn00781_c), EC 1.2.1.12, 1.2.1.59
   NAD + Phosphate + Glyceraldehyde3-phosphate <=> NADH + H+ + 1,3-Bisphospho-D-glycerate  (cytosol)
   Genes: 1074451_._3_._peg_._1480

9. ATP:3-phospho-D-glycerate 1-phosphotransferase (rxn01100_c), EC 2.7.2.3
   ATP + 3-Phosphoglycerate <=> ADP + 1,3-Bisphospho-D-glycerate  (cytosol)
   Genes: 1074451_._3_._peg_._1479

10. 3-phospho-D-glycerate 1,2-phosphomutase (rxn01216_c), EC 5.4.2.1, 5.4.2.4
   H+ + 1,3-Bisphospho-D-glycerate <=> DPG  (cytosol)
   Genes: 1074451_._3_._peg_._567

11. GTP:oxaloacetate carboxy-lyase (adding GTP;phosphoenolpyruvate-forming) (rxn00305_c), EC 4.1.1.32
   Oxaloacetate + GTP => CO2 + GDP + Phosphoenolpyruvate  (cytosol)
   Genes: 1074451_._3_._peg_._386

12. (S)-Lactate:NAD+ oxidoreductase (rxn00499_c), EC 1.1.1.27
   NAD + L-Lactate <=> NADH + Pyruvate + H+  (cytosol)
   Genes: 1074451_._3_._peg_._1295 or 1074451_._3_._peg_._1295

13. pyruvate:thiamin diphosphate acetaldehydetransferase (decarboxylating) (rxn00011_c), EC 1.2.4.1, 2.2.1.6, 4.1.1.1
   Pyruvate + TPP + H+ => CO2 + 2-Hydroxyethyl-ThPP  (cytosol)
   Genes: 1074451_._3_._peg_._844 or (1074451_._3_._peg_._1279 and 1074451_._3_._peg_._1280)

14. 2-(alpha-Hydroxyethyl)thiamine diphosphate:lipoamide (rxn02342_c), EC 1.2.4.1
   Lipoamide + 2-Hydroxyethyl-ThPP <=> TPP + S-Acetyldihydrolipoamide  (cytosol)
   Genes: 1074451_._3_._peg_._1279 and 1074451_._3_._peg_._1280

15. acetyl-CoA:enzyme N6-(dihydrolipoyl)lysine S-acetyltransferase (rxn01871_c), EC 2.3.1.12
   Acetyl-CoA + Dihydrolipoamide <=> CoA + S-Acetyldihydrolipoamide  (cytosol)
   Genes: 1074451_._3_._peg_._1278

16. D-glyceraldehyde-3-phosphate aldose-ketose-isomerase (rxn00747_c), EC 5.3.1.1
   Glyceraldehyde3-phosphate <=> Glycerone-phosphate  (cytosol)
   Genes: 1074451_._3_._peg_._1478

17. Arbutin 6-phosphate glucohydrolase (rxn03481_c), EC 3.2.1.86
   H2O + Arbutin-6P => Quinol + beta-D-Glucose 6-phosphate  (cytosol)
   Genes: (1074451_._3_._peg_._1106 or 1074451_._3_._peg_._1110 or 1074451_._3_._peg_._1144 or 1074451_._3_._peg_._1486 or 1074451_._3_._peg_._1487 or 1074451_._3_._peg_._1754 or 1074451_._3_._peg_._1755) or (1074451_._3_._peg_._1106 or 1074451_._3_._peg_._1110 or 1074451_._3_._peg_._1144 or 1074451_._3_._peg_._1486 or 1074451_._3_._peg_._1487 or 1074451_._3_._peg_._1754 or 1074451_._3_._peg_._1755)

18. 2-Phospho-D-glycerate 2,3-phosphomutase (rxn01106_c), EC 5.4.2.1, 5.4.2.11, 5.4.2.12
   2-Phospho-D-glycerate <=> 3-Phosphoglycerate  (cytosol)
   Genes: 1074451_._3_._peg_._1527 or 1074451_._3_._peg_._616

19. Ethanol:NAD+ oxidoreductase (rxn00543_c), EC 1.1.1.1, 1.1.1.71
   NAD + Ethanol <=> NADH + H+ + Acetaldehyde  (cytosol)
   Genes: (1074451_._3_._peg_._1363 or 1074451_._3_._peg_._26 or 1074451_._3_._peg_._543 or 1074451_._3_._peg_._544) or (1074451_._3_._peg_._1363 or 1074451_._3_._peg_._26 or 1074451_._3_._peg_._543 or 1074451_._3_._peg_._544)

20. alpha-D-Glucose 1-phosphate 1,6-phosphomutase (rxn00704_c), EC 5.4.2.2, 5.4.2.5
   Glucose-1-phosphate <=> D-glucose-6-phosphate  (cytosol)
   Genes: 1074451_._3_._peg_._583

21. D-glucose 1-epimerase (rxn01171_c), EC 5.1.3.3
   D-Glucose <=> beta-D-Glucose  (cytosol)
   Genes: 1074451_._3_._peg_._1508

Genes: 1074451_._3_._peg_._1279, 1074451_._3_._peg_._1280, 1074451_._3_._peg_._386, 1074451_._3_._peg_._932, 1074451_._3_._peg_._1106, 1074451_._3_._peg_._1110, 1074451_._3_._peg_._1144, 1074451_._3_._peg_._1486, 1074451_._3_._peg_._1487, 1074451_._3_._peg_._1754, 1074451_._3_._peg_._1755, 1074451_._3_._peg_._1480, 1074451_._3_._peg_._258, 1074451_._3_._peg_._1295, 1074451_._3_._peg_._1478, 1074451_._3_._peg_._1278, 1074451_._3_._peg_._189, 1074451_._3_._peg_._1479, 1074451_._3_._peg_._1527, 1074451_._3_._peg_._616, 1074451_._3_._peg_._1363, 1074451_._3_._peg_._26, 1074451_._3_._peg_._543, 1074451_._3_._peg_._544, 1074451_._3_._peg_._844, 1074451_._3_._peg_._1477, 1074451_._3_._peg_._567, 1074451_._3_._peg_._583, 1074451_._3_._peg_._1508